A KEGG organism pathway
Organism: Ligilactobacillus faecis (Prokaryotes > Bacteria > Bacilli > Ligilactobacillus) (part 3 of 3)
The steps and any description are KEGG's general ones. This genome's genes are matched to them by orthology.

[Further reactions]
* dUDP <=> dUMP. ATP + dUMP <=> ADP + dUDP (R02098, EC 2.7.4.9). Catalysed by dTMP kinase: tmk.
* dUMP <=> dCMP. dCMP + H2O <=> dUMP + Ammonia (R01663, EC 3.5.4.12). Catalysed by dCMP deaminase: QFX10_10275.
* dUTP <=> UTP. UTP + Formate <=> dUTP + CO2 + H2O (R11635, EC 1.1.98.6). Catalysed by ribonucleoside-triphosphate reductase (formate): nrdD.
* CTP <=> dCTP. CTP + Formate <=> dCTP + CO2 + H2O (R11636, EC 1.1.98.6). Catalysed by ribonucleoside-triphosphate reductase (formate): nrdD.
* L-Serine <=> Dehydroalanine. L-Serine <=> Dehydroalanine + H2O (R00590, EC 4.3.1.17). Catalysed by L-serine dehydratase: QFX10_07370, sdaAA.
* L-Serine <=> 5,10-Methylenetetrahydromethanopterin. L-Serine + 5,6,7,8-Tetrahydromethanopterin <=> 5,10-Methylenetetrahydromethanopterin + Glycine + H2O (R09099, EC 2.1.2.1). Catalysed by glycine hydroxymethyltransferase: glyA.
* Hydroxyproline <=> L-1-Pyrroline-3-hydroxy-5-carboxylate. Hydroxyproline + NAD+ <=> L-1-Pyrroline-3-hydroxy-5-carboxylate + NADH + H+ (R03291, EC 1.5.1.2). Catalysed by pyrroline-5-carboxylate reductase: proC.
* Hydroxyproline <=> L-1-Pyrroline-3-hydroxy-5-carboxylate. Hydroxyproline + NADP+ <=> L-1-Pyrroline-3-hydroxy-5-carboxylate + NADPH + H+ (R03293, EC 1.5.1.2). Catalysed by pyrroline-5-carboxylate reductase: proC.
* alpha-D-Ribose 1-phosphate <=> D-Ribose 5-phosphate (R01057, EC 5.4.2.2). Catalysed by phosphoglucomutase: QFX10_07330.
* UMP <=> Uracil. UMP + Diphosphate <=> Uracil + 5-Phospho-alpha-D-ribose 1-diphosphate (R00966, EC 2.4.2.9). Catalysed by uracil phosphoribosyltransferase: upp (QFX10_10795); pyrimidine operon attenuation protein / uracil phosphoribosyltransferase: pyrR (QFX10_08725).
* UMP <=> Uridine. UTP + Uridine <=> UDP + UMP (R00967). Catalysed by uridine kinase: udk.
* UMP <=> Uridine. GTP + Uridine <=> GDP + UMP (R00968, EC 2.7.1.48). Catalysed by uridine kinase: udk.
* UMP <=> Uridine. ITP + Uridine <=> IDP + UMP (R00970). Catalysed by uridine kinase: udk.
* UMP <=> Uridine. dGTP + Uridine <=> dGDP + UMP (R01880). Catalysed by uridine kinase: udk.
* UMP <=> Uridine. dTTP + Uridine <=> dTDP + UMP (R02097). Catalysed by uridine kinase: udk.
* UMP <=> Uridine. dCTP + Uridine <=> dCDP + UMP (R02327). Catalysed by uridine kinase: udk.
* UMP <=> Uridine. dUTP + Uridine <=> dUDP + UMP (R02332). Catalysed by uridine kinase: udk.
* Thiamin diphosphate <=> Thiamin monophosphate. Thiamin diphosphate + H2O <=> Thiamin monophosphate + Orthophosphate (R00615, EC 3.6.1.-). Catalysed by ribosome biogenesis GTPase / thiamine phosphate phosphatase: rsgA.
* Thiamin diphosphate <=> Thiamin triphosphate. Thiamin diphosphate + ADP <=> Thiamin triphosphate + AMP (R11319, EC 2.7.4.3). Catalysed by adenylate kinase: QFX10_01775.
* Inositol 1-phosphate <=> myo-Inositol. Inositol 1-phosphate + H2O <=> myo-Inositol + Orthophosphate (R01185, EC 3.1.3.25). Catalysed by myo-inositol-1(or 4)-monophosphatase: QFX10_10325.
* Menaquinone <=> Menaquinol. Menaquinone + H+ + NADH <=> Menaquinol + NAD+ (R02964, EC 1.6.5.2). Catalysed by NAD(P)H dehydrogenase (quinone): QFX10_04900.
* Links Ubiquinol and Ubiquinone. 2 Ubiquinol + Oxygen + 4 H+ <=> 2 Ubiquinone + 2 H2O + 4 H+ (R11325, EC 7.1.1.7). Catalysed by cytochrome bd ubiquinol oxidase subunit I: QFX10_06330; cytochrome bd ubiquinol oxidase subunit II: cydB (QFX10_06335).
* L-Homocysteine <=> L-Methionine. S-Methyl-L-methionine + L-Homocysteine <=> 2 L-Methionine (R11063, EC 2.1.1.10). Catalysed by homocysteine S-methyltransferase: mmuM (QFX10_04630), QFX10_06075.
* meso-2,6-Diaminoheptanedioate <=> UDP-N-acetylmuramoyl-L-alanyl-gamma-D-glutamyl-meso-2,6-diaminopimelate. ATP + UDP-N-acetylmuramoyl-L-alanyl-D-glutamate + meso-2,6-Diaminoheptanedioate <=> ADP + Orthophosphate + UDP-N-acetylmuramoyl-L-alanyl-gamma-D-glutamyl-meso-2,6-diaminopimelate (R02788, EC 6.3.2.13). Catalysed by UDP-N-acetylmuramoyl-L-alanyl-D-glutamate--2,6-diaminopimelate ligase: QFX10_03560.
* UDP-N-acetylmuramoyl-L-alanyl-gamma-D-glutamyl-meso-2,6-diaminopimelate <=> UDP-N-acetylmuramoyl-L-alanyl-D-glutamyl-6-carboxy-L-lysyl-D-alanyl-D-alanine. ATP + UDP-N-acetylmuramoyl-L-alanyl-gamma-D-glutamyl-meso-2,6-diaminopimelate + D-Alanyl-D-alanine <=> ADP + Orthophosphate + UDP-N-acetylmuramoyl-L-alanyl-D-glutamyl-6-carboxy-L-lysyl-D-alanyl-D-alanine (R04617, EC 6.3.2.10). Catalysed by UDP-N-acetylmuramoyl-tripeptide--D-alanyl-D-alanine ligase: murF (QFX10_06315).
* UDP-N-acetylmuramoyl-L-alanyl-D-glutamyl-6-carboxy-L-lysyl-D-alanyl-D-alanine <=> Undecaprenyl-diphospho-N-acetylmuramoyl-L-alanyl-D-glutamyl-meso-2,6-diaminopimeloyl-D-alanyl-D-alanine. UDP-N-acetylmuramoyl-L-alanyl-D-glutamyl-6-carboxy-L-lysyl-D-alanyl-D-alanine + di-trans,poly-cis-Undecaprenyl phosphate <=> UMP + Undecaprenyl-diphospho-N-acetylmuramoyl-L-alanyl-D-glutamyl-meso-2,6-diaminopimeloyl-D-alanyl-D-alanine (R05630, EC 2.7.8.13). Catalysed by phospho-N-acetylmuramoyl-pentapeptide-transferase: mraY (QFX10_10460).
* Undecaprenyl-diphospho-N-acetylmuramoyl-L-alanyl-D-glutamyl-meso-2,6-diaminopimeloyl-D-alanyl-D-alanine <=> Undecaprenyl-diphospho-N-acetylmuramoyl-(N-acetylglucosamine)-L-alanyl-D-glutamyl-meso-2,6-diaminopimeloyl-D-alanyl-D-alanine. Undecaprenyl-diphospho-N-acetylmuramoyl-L-alanyl-D-glutamyl-meso-2,6-diaminopimeloyl-D-alanyl-D-alanine + UDP-N-acetyl-alpha-D-glucosamine <=> Undecaprenyl-diphospho-N-acetylmuramoyl-(N-acetylglucosamine)-L-alanyl-D-glutamyl-meso-2,6-diaminopimeloyl-D-alanyl-D-alanine + UDP (R05032, EC 2.4.1.227). Catalysed by UDP-N-acetylglucosamine--N-acetylmuramyl-(pentapeptide) pyrophosphoryl-undecaprenol N-acetylglucosamine transferase: murG (QFX10_10450).
* Sucrose <=> D-Glucose + D-Fructose. Sucrose + H2O <=> D-Fructose + D-Glucose (R00801, EC 3.2.1.20, 3.2.1.26). Catalysed by alpha-glucosidase: QFX10_04410; beta-fructofuranosidase: QFX10_04395, QFX10_06170.
* D-Glucose <=> Sucrose. D-Glucose + Levan <=> Sucrose + Levan (R05140, EC 2.4.1.10). Catalysed by levansucrase: QFX10_03180.
* alpha,alpha'-Trehalose 6-phosphate <=> D-Glucose. H2O + alpha,alpha'-Trehalose 6-phosphate <=> D-Glucose + D-Glucose 6-phosphate (R00837, EC 3.2.1.122, 3.2.1.93). Catalysed by trehalose-6-phosphate hydrolase: treC (QFX10_02480); maltose-6'-phosphate glucosidase: QFX10_05880.
* Nicotinate D-ribonucleotide <=> Nicotinate. Nicotinate D-ribonucleotide + Diphosphate + ADP + Orthophosphate <=> Nicotinate + 5-Phospho-alpha-D-ribose 1-diphosphate + ATP + H2O + H+ (R01724, EC 6.3.4.21). Catalysed by nicotinate phosphoribosyltransferase: QFX10_05515.
* NAD+ <=> NADP+. ATP + NAD+ <=> ADP + NADP+ (R00104, EC 2.7.1.23). Catalysed by NAD+ kinase: QFX10_07520.
* NAD+ <=> Nicotinamide. NAD+ + Histone N6-acetyl-L-lysine + H2O <=> Nicotinamide + Histone-L-lysine + O-Acetyl-ADP-ribose + H+ (R10633, EC 2.3.1.286). Catalysed by NAD-dependent protein deacetylase/lipoamidase: QFX10_04745.
* NAD+ <=> Nicotinamide. NAD+ + Protein N6-acetyl-L-lysine + H2O <=> Nicotinamide + Protein lysine + O-Acetyl-ADP-ribose + H+ (R10634, EC 2.3.1.286). Catalysed by NAD-dependent protein deacetylase/lipoamidase: QFX10_04745.
* dGDP <=> dGTP. dGTP + Pyruvate <=> dGDP + Phosphoenolpyruvate (R01858, EC 2.7.1.40). Catalysed by pyruvate kinase: pyk.
* dGDP <=> dGMP. ATP + dGMP <=> ADP + dGDP (R02090, EC 2.7.4.8). Catalysed by guanylate kinase: QFX10_02805, gmk.
* dCDP <=> dCMP. ATP + dCMP <=> ADP + dCDP (R01665, EC 2.7.4.25). Catalysed by CMP/dCMP kinase: cmk.
* L-Alanine <=> D-Alanine (R00401, EC 5.1.1.1). Catalysed by alanine racemase: alr (QFX10_06390).
* Pyridoxamine phosphate <=> Pyridoxamine. ATP + Pyridoxamine <=> ADP + Pyridoxamine phosphate (R02493, EC 2.7.1.35). Catalysed by pyridoxine kinase: QFX10_03415, QFX10_03885.
* O-Phospho-L-serine <=> L-Cysteine. O-Phospho-L-serine + Hydrogen sulfide <=> L-Cysteine + Orthophosphate (R07274, EC 2.5.1.47). Catalysed by cysteine synthase: QFX10_06155.
* Thymidine <=> dTMP. ATP + Thymidine <=> ADP + dTMP (R01567, EC 2.7.1.21). Catalysed by thymidine kinase: QFX10_10815.
* Biotin <=> Biotinyl-5'-AMP. ATP + Biotin <=> Diphosphate + Biotinyl-5'-AMP (R01074, EC 6.3.4.15). Catalysed by BirA family transcriptional regulator, biotin operon repressor / biotin---[acetyl-CoA-carboxylase] ligase: QFX10_06675.
* Biotinyl-5'-AMP <=> Holo-[carboxylase]. Biotinyl-5'-AMP + Apo-[carboxylase] <=> AMP + Holo-[carboxylase] (R05145, EC 6.3.4.15). Catalysed by BirA family transcriptional regulator, biotin operon repressor / biotin---[acetyl-CoA-carboxylase] ligase: QFX10_06675.
* Urea <=> HCO3-. Urea + 2 H2O <=> HCO3- + 2 Ammonia (R13420, EC 3.5.1.5). Catalysed by urease subunit alpha: ureC (QFX10_02890); urease subunit beta: QFX10_02895; urease subunit gamma: QFX10_02900.
* Starch <=> Dextrin. Starch <=> Dextrin + Maltose (R02112, EC 3.2.1.133). Catalysed by cyclomaltodextrinase / maltogenic alpha-amylase / neopullulanase: QFX10_04415, QFX10_04460.
* Cyclomaltodextrin <=> Maltodextrin. Cyclomaltodextrin + H2O <=> Maltodextrin (R03122, EC 3.2.1.54). Catalysed by cyclomaltodextrinase / maltogenic alpha-amylase / neopullulanase: QFX10_04415, QFX10_04460.
* Maltodextrin <=> Maltose. Maltodextrin + H2O <=> Maltose (R11262, EC 3.2.1.133). Catalysed by cyclomaltodextrinase / maltogenic alpha-amylase / neopullulanase: QFX10_04415, QFX10_04460.
* Maltose <=> D-Glucose. Maltose + H2O <=> 2 D-Glucose (R00028, EC 3.2.1.20). Catalysed by alpha-glucosidase: QFX10_04410.
* Maltose <=> D-Glucose. Maltose + Orthophosphate <=> D-Glucose + beta-D-Glucose 1-phosphate (R01555, EC 2.4.1.8). Catalysed by maltose phosphorylase: QFX10_04045.
* Tetrahydrobiopterin <=> 7,8-Dihydrobiopterin. Tetrahydrobiopterin + NADP+ <=> 7,8-Dihydrobiopterin + NADPH + H+ (R11765, EC 1.5.1.3). Catalysed by dihydrofolate reductase: QFX10_09065.
* Propanoate <=> Propanoyl phosphate. ATP + Propanoate <=> ADP + Propanoyl phosphate (R01353, EC 2.7.2.1). Catalysed by acetate kinase: QFX10_04580, QFX10_05160, QFX10_05775.
* D-Galactosamine 6-phosphate <=> D-Tagatose 6-phosphate. D-Galactosamine 6-phosphate + H2O <=> D-Tagatose 6-phosphate + Ammonia (R08365, EC 3.5.99.-). Catalysed by D-galactosamine 6-phosphate deaminase/isomerase: QFX10_05075.
* D-Tagatose 6-phosphate <=> D-Tagatose 1,6-bisphosphate. D-Tagatose 6-phosphate + ATP <=> D-Tagatose 1,6-bisphosphate + ADP (R03236, EC 2.7.1.11). Catalysed by 6-phosphofructokinase 1: pfkA.
* D-Tagatose 1,6-bisphosphate <=> D-Glyceraldehyde 3-phosphate. D-Tagatose 1,6-bisphosphate <=> Glycerone phosphate + D-Glyceraldehyde 3-phosphate (R01069, EC 4.1.2.40). Catalysed by tagatose 1,6-diphosphate aldolase: QFX10_05040.
* D-Tagatose 6-phosphate <=> D-Tagatose 1,6-bisphosphate. CTP + D-Tagatose 6-phosphate <=> CDP + D-Tagatose 1,6-bisphosphate (R03237, EC 2.7.1.11). Catalysed by 6-phosphofructokinase 1: pfkA.
* D-Tagatose 6-phosphate <=> D-Tagatose 1,6-bisphosphate. UTP + D-Tagatose 6-phosphate <=> UDP + D-Tagatose 1,6-bisphosphate (R03238, EC 2.7.1.11). Catalysed by 6-phosphofructokinase 1: pfkA.
* D-Tagatose 6-phosphate <=> D-Tagatose 1,6-bisphosphate. ITP + D-Tagatose 6-phosphate <=> IDP + D-Tagatose 1,6-bisphosphate (R03239, EC 2.7.1.11). Catalysed by 6-phosphofructokinase 1: pfkA.
* myo-Inositol 4-phosphate <=> myo-Inositol. myo-Inositol 4-phosphate + H2O <=> myo-Inositol + Orthophosphate (R01186, EC 3.1.3.25). Catalysed by myo-inositol-1(or 4)-monophosphatase: QFX10_10325.
* Glycerone <=> Glycerone phosphate. Phosphoenolpyruvate + Glycerone <=> Pyruvate + Glycerone phosphate (R01012, EC 2.7.1.121). Catalysed by phosphoenolpyruvate---glycerone phosphotransferase subunit DhaK: dhaK (QFX10_06055); phosphoenolpyruvate---glycerone phosphotransferase subunit DhaL: dhaL (QFX10_06050); phosphoenolpyruvate---glycerone phosphotransferase subunit DhaM: dhaM (QFX10_06045).
* 3,4-Dihydroxymandelaldehyde <=> 3,4-Dihydroxyphenylethyleneglycol. 3,4-Dihydroxyphenylethyleneglycol + NAD+ <=> 3,4-Dihydroxymandelaldehyde + NADH + H+ (R04880, EC 1.1.1.1). Catalysed by acetaldehyde dehydrogenase / alcohol dehydrogenase: adhE.
* 3'-Phosphoadenylyl sulfate <=> Adenylyl sulfate. 3'-Phosphoadenylyl sulfate + H2O <=> Adenylyl sulfate + Orthophosphate (R00508, EC 3.1.3.7). Catalysed by bifunctional oligoribonuclease and PAP phosphatase NrnA: QFX10_00340.
* UDP-L-arabinose <=> UDP-L-arabinofuranose (R09009, EC 5.4.99.9). Catalysed by UDP-galactopyranose mutase: glf.
* Lactose <=> alpha-D-Glucose + D-Galactose. Lactose + H2O <=> alpha-D-Glucose + D-Galactose (R01678, EC 3.2.1.23). Catalysed by beta-galactosidase: QFX10_00430.
* Raffinose <=> Sucrose. Raffinose + H2O <=> D-Galactose + Sucrose (R01103, EC 3.2.1.22). Catalysed by alpha-galactosidase: QFX10_00380.
* Raffinose <=> Melibiose. Raffinose + H2O <=> Melibiose + D-Fructose (R02410, EC 3.2.1.26). Catalysed by beta-fructofuranosidase: QFX10_04395, QFX10_06170.
* Melibiose <=> D-Glucose. Melibiose + H2O <=> D-Galactose + D-Glucose (R01101, EC 3.2.1.22). Catalysed by alpha-galactosidase: QFX10_00380.
* Stachyose <=> D-Gal alpha 1->6D-Gal alpha 1->6D-Glucose. Stachyose + H2O <=> D-Gal alpha 1->6D-Gal alpha 1->6D-Glucose + D-Fructose (R03635, EC 3.2.1.26). Catalysed by beta-fructofuranosidase: QFX10_04395, QFX10_06170.
* D-Gal alpha 1->6D-Gal alpha 1->6D-Glucose <=> D-Galactose. D-Gal alpha 1->6D-Gal alpha 1->6D-Glucose + H2O <=> D-Galactose + Melibiose (R05549, EC 3.2.1.22). Catalysed by alpha-galactosidase: QFX10_00380.
* Raffinose <=> Stachyose. Stachyose + H2O <=> Raffinose + D-Galactose (R03634, EC 3.2.1.22). Catalysed by alpha-galactosidase: QFX10_00380.
* sn-Glycerol 3-phosphate <=> Glycerone phosphate. sn-Glycerol 3-phosphate + NAD+ <=> Glycerone phosphate + NADH + H+ (R00842, EC 1.1.1.94). Catalysed by glycerol-3-phosphate dehydrogenase (NAD(P)+): QFX10_01215.
* sn-Glycerol 3-phosphate <=> Glycerone phosphate. sn-Glycerol 3-phosphate + NADP+ <=> Glycerone phosphate + NADPH + H+ (R00844, EC 1.1.1.94). Catalysed by glycerol-3-phosphate dehydrogenase (NAD(P)+): QFX10_01215.
* sn-Glycerol 3-phosphate <=> Glycerol. ATP + Glycerol <=> ADP + sn-Glycerol 3-phosphate (R00847, EC 2.7.1.30). Catalysed by glycerol kinase: glpK (QFX10_06030).
* sn-Glycerol 3-phosphate <=> Glycerone phosphate. sn-Glycerol 3-phosphate + FAD <=> Glycerone phosphate + FADH2 (R00848, EC 1.1.5.3). Catalysed by glycerol-3-phosphate dehydrogenase: QFX10_06025.
* sn-Glycerol 3-phosphate <=> 1-Acyl-sn-glycerol 3-phosphate. Acyl phosphate + sn-Glycerol 3-phosphate <=> 1-Acyl-sn-glycerol 3-phosphate + Orthophosphate (R12241, EC 2.3.1.275). Catalysed by acyl phosphate:glycerol-3-phosphate acyltransferase: plsY (QFX10_08980).
* 1,2-Diacyl-sn-glycerol <=> Phosphatidate. ATP + 1,2-Diacyl-sn-glycerol <=> ADP + Phosphatidate (R02240, EC 2.7.1.107). Catalysed by diacylglycerol kinase (ATP): QFX10_06920.
* Diglucosyldiacylglycerol <=> Glycerophosphoglycoglycerolipid. Phosphatidylglycerol + Diglucosyldiacylglycerol <=> 1,2-Diacyl-sn-glycerol + Glycerophosphoglycoglycerolipid (R05081, EC 2.7.8.20). Catalysed by lipoteichoic acid synthase: QFX10_00830, QFX10_01115.
* 1,2-Diacyl-sn-glycerol <=> 1,2-Diacyl-3-alpha-D-glucosyl-sn-glycerol. UDP-glucose + 1,2-Diacyl-sn-glycerol <=> UDP + 1,2-Diacyl-3-alpha-D-glucosyl-sn-glycerol (R10850, EC 2.4.1.337). Catalysed by 1,2-diacylglycerol 3-alpha-glucosyltransferase: QFX10_01135.
* alpha-Kojibiosyldiacylglycerol <=> Glycerophosphoglycoglycerolipid. Phosphatidylglycerol + alpha-Kojibiosyldiacylglycerol <=> 1,2-Diacyl-sn-glycerol + Glycerophosphoglycoglycerolipid (R10849, EC 2.7.8.20). Catalysed by lipoteichoic acid synthase: QFX10_00830, QFX10_01115.
* N-Acetyl-D-glucosamine 6-phosphate <=> D-Glucosamine 6-phosphate. N-Acetyl-D-glucosamine 6-phosphate + H2O <=> D-Glucosamine 6-phosphate + Acetate (R02059, EC 3.5.1.25). Catalysed by N-acetylglucosamine-6-phosphate deacetylase: nagA (QFX10_05080), nagA (QFX10_05500).
* N-Acetyl-D-glucosamine 6-phosphate <=> N-Acetyl-D-mannosamine 6-phosphate (R02087, EC 5.1.3.9). Catalysed by N-acylglucosamine-6-phosphate 2-epimerase: QFX10_02370.
* N-Acetyl-D-glucosamine 6-phosphate <=> N-Acetylmuramic acid 6-phosphate. (R)-Lactate + N-Acetyl-D-glucosamine 6-phosphate <=> N-Acetylmuramic acid 6-phosphate + H2O (R08555, EC 4.2.1.126). Catalysed by N-acetylmuramic acid 6-phosphate etherase: murQ (QFX10_06010).
* Taurocholate <=> Cholic acid. Taurocholate + H2O <=> Cholic acid + Taurine (R02797, EC 3.5.1.24). Catalysed by choloylglycine hydrolase: bsh (QFX10_02840).
* Glycocholate <=> Cholic acid. Glycocholate + H2O <=> Cholic acid + Glycine (R05835, EC 3.5.1.24). Catalysed by choloylglycine hydrolase: bsh.
* Lactosylceramide <=> Globotriaosylceramide. H2O + Globotriaosylceramide <=> D-Galactose + Lactosylceramide (R05961, EC 3.2.1.22). Catalysed by alpha-galactosidase: QFX10_00380.
* CDP-diacylglycerol <=> Phosphatidylglycerophosphate. CDP-diacylglycerol + sn-Glycerol 3-phosphate <=> CMP + Phosphatidylglycerophosphate (R01801, EC 2.7.8.5). Catalysed by CDP-diacylglycerol---glycerol-3-phosphate 3-phosphatidyltransferase: pgsA (QFX10_07610).
* Phosphatidylglycerophosphate <=> Phosphatidylglycerol. Phosphatidylglycerophosphate + H2O <=> Phosphatidylglycerol + Orthophosphate (R02029, EC 3.1.3.27). Catalysed by phosphatidylglycerophosphatase: QFX10_09635.
* Cardiolipin <=> Phosphatidylglycerol. 2 Phosphatidylglycerol <=> Cardiolipin + Glycerol (R07390, EC 2.7.8.-). Catalysed by cardiolipin synthase A/B: cls (QFX10_10490).
* D-Glucose 6-phosphate <=> D-Glucose. ATP + D-Glucose <=> ADP + D-Glucose 6-phosphate (R00299, EC 2.7.1.2). Catalysed by glucokinase: QFX10_09455.
* D-Glucose 6-phosphate <=> D-Fructose 6-phosphate (R00771, EC 5.3.1.9). Catalysed by glucose-6-phosphate isomerase: QFX10_00820.
* Lactosylceramide <=> Glucosylceramide. Lactosylceramide + H2O <=> Glucosylceramide + D-Galactose (R03355, EC 3.2.1.23). Catalysed by beta-galactosidase: QFX10_00430.
* Cys-Gly <=> Glycine + L-Cysteine. Cys-Gly + H2O <=> L-Cysteine + Glycine (R00899, EC 3.4.11.2). Catalysed by aminopeptidase N: QFX10_07940.
* R-S-Cysteinylglycine <=> S-Substituted L-cysteine. R-S-Cysteinylglycine + H2O <=> S-Substituted L-cysteine + Glycine (R04951, EC 3.4.11.2). Catalysed by aminopeptidase N: QFX10_07940.
* Peptide <=> L-Proline. Peptide + H2O <=> L-Proline + Peptide (R00135, EC 3.4.11.5). Catalysed by proline iminopeptidase: QFX10_00840.
* L-Asparagine <=> L-Aspartate. ATP + L-Aspartate + Ammonia <=> AMP + Diphosphate + L-Asparagine (R00483, EC 6.3.1.1). Catalysed by aspartate--ammonia ligase: asnA (QFX10_07015).
* L-Asparagine <=> L-Aspartate. L-Asparagine + H2O <=> L-Aspartate + Ammonia (R00485, EC 3.5.1.1). Catalysed by L-asparaginase: QFX10_07150.
* L-Asparagine <=> L-Aspartate. ATP + L-Aspartate + L-Glutamine + H2O <=> AMP + Diphosphate + L-Asparagine + L-Glutamate (R00578, EC 6.3.5.4). Catalysed by asparagine synthase (glutamine-hydrolysing): asnB (QFX10_03615).
* ITP <=> IMP. ITP + H2O <=> IMP + Diphosphate (R00720, EC 3.6.1.66). Catalysed by XTP/dITP diphosphohydrolase: QFX10_10900.
* ITP <=> IDP. ATP + IDP <=> ADP + ITP (R00722, EC 2.7.4.6). Catalysed by nucleoside-diphosphate kinase: QFX10_05305.
* Ethanol <=> Acetaldehyde. Ethanol + NAD+ <=> Acetaldehyde + NADH + H+ (R00754, EC 1.1.1.1). Catalysed by acetaldehyde dehydrogenase / alcohol dehydrogenase: adhE.
* Maltose 6'-phosphate <=> D-Glucose 6-phosphate. H2O + Maltose 6'-phosphate <=> D-Glucose + D-Glucose 6-phosphate (R00838, EC 3.2.1.122). Catalysed by maltose-6'-phosphate glucosidase: QFX10_05880.
* D-Ribose <=> D-Ribose 5-phosphate. ATP + D-Ribose <=> ADP + D-Ribose 5-phosphate (R01051, EC 2.7.1.15). Catalysed by ribokinase: rbsK (QFX10_00765), rbsK (QFX10_04150).
* ADP-ribose <=> D-Ribose 5-phosphate. ADP-ribose + H2O <=> AMP + D-Ribose 5-phosphate (R01054, EC 3.6.1.13, 3.6.1.-). Catalysed by ADP-ribose diphosphatase: QFX10_10405.
* Butanal <=> Butanoyl-CoA. Butanal + CoA + NAD+ <=> Butanoyl-CoA + NADH + H+ (R01172, EC 1.2.1.10). Catalysed by acetaldehyde dehydrogenase / alcohol dehydrogenase: adhE.
* Acyl-[acyl-carrier protein] <=> trans-2,3-Dehydroacyl-[acyl-carrier protein]. Acyl-[acyl-carrier protein] + NADP+ <=> trans-2,3-Dehydroacyl-[acyl-carrier protein] + NADPH + H+ (R01404, EC 1.3.1.10). Catalysed by enoyl-[acyl-carrier protein] reductase I: fabI.
* D-Mannitol 1-phosphate <=> D-Fructose 6-phosphate. D-Mannitol 1-phosphate + NAD+ <=> D-Fructose 6-phosphate + NADH + H+ (R00758, EC 1.1.1.17). Catalysed by mannitol-1-phosphate 5-dehydrogenase: QFX10_05105.
* Nicotinamide D-ribonucleotide <=> NAD+. ATP + Nicotinamide D-ribonucleotide <=> Diphosphate + NAD+ (R00137, EC 2.7.7.18). Catalysed by nicotinate-nucleotide adenylyltransferase: QFX10_09620.
* Deoxyuridine <=> dUMP. ATP + Deoxyuridine <=> ADP + dUMP (R02099, EC 2.7.1.21). Catalysed by thymidine kinase: QFX10_10815.
* Mannitol <=> D-Mannitol 1-phosphate. Protein N(pi)-phospho-L-histidine + Mannitol <=> Protein histidine + D-Mannitol 1-phosphate (R02704, EC 2.7.1.197). Catalysed by mannitol PTS system EIIA component: QFX10_05100; mannitol PTS system EIICBA or EIICB component: QFX10_05095.
* beta-D-Fructose 6-phosphate <=> alpha-D-Glucose 6-phosphate. alpha-D-Glucose 6-phosphate <=> beta-D-Fructose 6-phosphate (R02740, EC 5.3.1.9). Catalysed by glucose-6-phosphate isomerase: QFX10_00820.
* 2-Deoxy-D-ribose 5-phosphate <=> Deoxyribose. 2-Deoxy-D-ribose 5-phosphate + ADP <=> Deoxyribose + ATP (R02750, EC 2.7.1.15). Catalysed by ribokinase: rbsK.
* 3-Oxoacyl-[acyl-carrier protein] <=> (3R)-3-Hydroxyacyl-[acyl-carrier protein]. (3R)-3-Hydroxyacyl-[acyl-carrier protein] + NADP+ <=> 3-Oxoacyl-[acyl-carrier protein] + NADPH + H+ (R02767, EC 1.1.1.100). Catalysed by 3-oxoacyl-[acyl-carrier protein] reductase: QFX10_02970, QFX10_07600, fabG.
* (3R)-3-Hydroxyacyl-[acyl-carrier protein] <=> trans-2,3-Dehydroacyl-[acyl-carrier protein]. (3R)-3-Hydroxyacyl-[acyl-carrier protein] <=> trans-2,3-Dehydroacyl-[acyl-carrier protein] + H2O (R10208, EC 4.2.1.59). Catalysed by 3-hydroxyacyl-[acyl-carrier-protein] dehydratase: fabZ, QFX10_08640.
* UDP-N-acetylmuramoyl-L-alanine <=> UDP-N-acetylmuramoyl-L-alanyl-D-glutamate. ATP + UDP-N-acetylmuramoyl-L-alanine + D-Glutamate <=> ADP + Orthophosphate + UDP-N-acetylmuramoyl-L-alanyl-D-glutamate (R02783, EC 6.3.2.9). Catalysed by UDP-N-acetylmuramoylalanine--D-glutamate ligase: murD (QFX10_10455).
* UDP-N-acetylmuramoyl-L-alanyl-gamma-D-glutamyl-L-lysine <=> UDPMurNAc(oyl-L-Ala-D-gamma-Glu-L-Lys-D-Ala-D-Ala). ATP + UDP-N-acetylmuramoyl-L-alanyl-gamma-D-glutamyl-L-lysine + D-Alanyl-D-alanine <=> ADP + Orthophosphate + UDPMurNAc(oyl-L-Ala-D-gamma-Glu-L-Lys-D-Ala-D-Ala) (R04573, EC 6.3.2.10). Catalysed by UDP-N-acetylmuramoyl-tripeptide--D-alanyl-D-alanine ligase: murF.
* UDPMurNAc(oyl-L-Ala-D-gamma-Glu-L-Lys-D-Ala-D-Ala) <=> MurAc(oyl-L-Ala-D-gamma-Glu-L-Lys-D-Ala-D-Ala)-diphospho-undecaprenol. UDPMurNAc(oyl-L-Ala-D-gamma-Glu-L-Lys-D-Ala-D-Ala) + di-trans,poly-cis-Undecaprenyl phosphate <=> UMP + MurAc(oyl-L-Ala-D-gamma-Glu-L-Lys-D-Ala-D-Ala)-diphospho-undecaprenol (R05629, EC 2.7.8.13). Catalysed by phospho-N-acetylmuramoyl-pentapeptide-transferase: mraY.
* MurAc(oyl-L-Ala-D-gamma-Glu-L-Lys-D-Ala-D-Ala)-diphospho-undecaprenol <=> Undecaprenyl-diphospho-N-acetylmuramoyl-(N-acetylglucosamine)-L-alanyl-gamma-D-glutamyl-L-lysyl-D-alanyl-D-alanine. MurAc(oyl-L-Ala-D-gamma-Glu-L-Lys-D-Ala-D-Ala)-diphospho-undecaprenol + UDP-N-acetyl-alpha-D-glucosamine <=> Undecaprenyl-diphospho-N-acetylmuramoyl-(N-acetylglucosamine)-L-alanyl-gamma-D-glutamyl-L-lysyl-D-alanyl-D-alanine + UDP (R05662, EC 2.4.1.227). Catalysed by UDP-N-acetylglucosamine--N-acetylmuramyl-(pentapeptide) pyrophosphoryl-undecaprenol N-acetylglucosamine transferase: murG.
* Undecaprenyl-diphospho-N-acetylmuramoyl-(N-acetylglucosamine)-L-alanyl-gamma-D-glutamyl-L-lysyl-D-alanyl-D-alanine <=> Undecaprenyl-diphospho-N-acetylmuramoyl-(N-acetylglucosamine)-L-alanyl-D-isoglutaminyl-L-lysyl-D-alanyl-D-alanine. ATP + Undecaprenyl-diphospho-N-acetylmuramoyl-(N-acetylglucosamine)-L-alanyl-gamma-D-glutamyl-L-lysyl-D-alanyl-D-alanine + Ammonia <=> ADP + Orthophosphate + Undecaprenyl-diphospho-N-acetylmuramoyl-(N-acetylglucosamine)-L-alanyl-D-isoglutaminyl-L-lysyl-D-alanyl-D-alanine (R05030, EC 6.3.5.13). Catalysed by lipid II isoglutaminyl synthase (glutamine-hydrolysing): QFX10_10825; lipid II isoglutaminyl synthase (glutamine-hydrolysing): QFX10_10820.
* XTP <=> Xanthosine 5'-phosphate. XTP + H2O <=> Xanthosine 5'-phosphate + Diphosphate (R02720, EC 3.6.1.66). Catalysed by XTP/dITP diphosphohydrolase: QFX10_10900.
* Pantetheine <=> Pantetheine 4'-phosphate. ATP + Pantetheine <=> ADP + Pantetheine 4'-phosphate (R02971, EC 2.7.1.33). Catalysed by type I pantothenate kinase: coaA.
* 3-Mercaptolactate <=> Mercaptopyruvate. 3-Mercaptolactate + NAD+ <=> Mercaptopyruvate + NADH + H+ (R03104, EC 1.1.1.27). Catalysed by L-lactate dehydrogenase: QFX10_00435, QFX10_05370.
* UDP-N-acetylmuramoyl-L-alanine <=> UDP-N-acetylmuramate. ATP + UDP-N-acetylmuramate + L-Alanine <=> ADP + Orthophosphate + UDP-N-acetylmuramoyl-L-alanine (R03193, EC 6.3.2.8). Catalysed by UDP-N-acetylmuramate--alanine ligase: murC (QFX10_09820).
* 2-Carboxy-2,5-dihydro-5-oxofuran-2-acetate <=> 2-Oxo-2,3-dihydrofuran-5-acetate. 2-Carboxy-2,5-dihydro-5-oxofuran-2-acetate <=> 2-Oxo-2,3-dihydrofuran-5-acetate + CO2 (R03470, EC 4.1.1.44). Catalysed by 4-carboxymuconolactone decarboxylase: QFX10_03245.
* Carbamate <=> Carbamoyl phosphate. ATP + Carbamate <=> ADP + Carbamoyl phosphate (R01395, EC 6.3.5.5). Catalysed by carbamoyl-phosphate synthase large subunit: carB; carbamoyl-phosphate synthase small subunit: QFX10_08745.
* L-Selenocysteine <=> L-Alanine + Hydrogen selenide. L-Selenocysteine + Reduced acceptor <=> Hydrogen selenide + L-Alanine + Acceptor (R03599, EC 4.4.1.16). Catalysed by cysteine desulfurase / selenocysteine lyase: QFX10_10700.
* Phylloquinone <=> Phylloquinol. Phylloquinone + NADH + H+ <=> Phylloquinol + NAD+ (R03816, EC 1.6.5.2). Catalysed by NAD(P)H dehydrogenase (quinone): QFX10_04900.
* Glutaminyl-tRNA <=> L-Glutamyl-tRNA(Gln). Glutaminyl-tRNA + L-Glutamate + Orthophosphate + ADP <=> L-Glutamyl-tRNA(Gln) + L-Glutamine + ATP + H2O (R03905, EC 6.3.5.7). Catalysed by aspartyl-tRNA(Asn)/glutamyl-tRNA(Gln) amidotransferase subunit A: gatA (QFX10_06910); aspartyl-tRNA(Asn)/glutamyl-tRNA(Gln) amidotransferase subunit B: gatB (QFX10_06915); aspartyl-tRNA(Asn)/glutamyl-tRNA(Gln) amidotransferase subunit C: gatC (QFX10_06905).
* L-Glutamyl-tRNA(Gln) <=> L-Glutamate. ATP + L-Glutamate + tRNA(Gln) <=> AMP + Diphosphate + L-Glutamyl-tRNA(Gln) (R03651, EC 6.1.1.24). Catalysed by nondiscriminating glutamyl-tRNA synthetase: gltX.
* alpha-D-Galactosyl-(1->4)-beta-D-galactosyl-(1->4)-beta-D-glucosyl-(1<->1)-ceramide <=> Lactosylceramide. alpha-D-Galactosyl-(1->4)-beta-D-galactosyl-(1->4)-beta-D-glucosyl-(1<->1)-ceramide + H2O <=> D-Galactose + Lactosylceramide (R03618, EC 3.2.1.22). Catalysed by alpha-galactosidase: QFX10_00380.
* L-Selenocystathionine <=> Selenohomocysteine. L-Selenocystathionine + H2O <=> Selenohomocysteine + Ammonia + Pyruvate (R04941, EC 4.4.1.13). Catalysed by cysteine-S-conjugate beta-lyase: QFX10_06160; cysteine-S-conjugate beta-lyase: QFX10_05205.
* L-Selenomethionine <=> Selenomethionyl-tRNA(Met). ATP + L-Selenomethionine + tRNA(Met) <=> AMP + Diphosphate + Selenomethionyl-tRNA(Met) (R04773, EC 6.1.1.10). Catalysed by methionyl-tRNA synthetase: metG (QFX10_06560).
* trans-3-Chloroallyl aldehyde <=> trans-3-Chloro-2-propene-1-ol. trans-3-Chloro-2-propene-1-ol + NAD+ <=> trans-3-Chloroallyl aldehyde + NADH + H+ (R05233, EC 1.1.1.1). Catalysed by acetaldehyde dehydrogenase / alcohol dehydrogenase: adhE.
* cis-3-Chloroallyl aldehyde <=> cis-3-Chloro-2-propene-1-ol. cis-3-Chloro-2-propene-1-ol + NAD+ <=> cis-3-Chloroallyl aldehyde + NADH + H+ (R05234, EC 1.1.1.1). Catalysed by acetaldehyde dehydrogenase / alcohol dehydrogenase: adhE.
* Chloroacetic acid <=> Glycolate. Chloroacetic acid + H2O <=> Glycolate + Hydrochloric acid (R05287, EC 3.8.1.2). Catalysed by 2-haloacid dehalogenase: QFX10_02070.
* D-Sorbitol <=> Sorbitol 6-phosphate. Protein N(pi)-phospho-L-histidine + D-Sorbitol <=> Protein histidine + Sorbitol 6-phosphate (R05820, EC 2.7.1.198). Catalysed by glucitol/sorbitol PTS system EIIA component: QFX10_07550.
* (R)-Lipoate <=> Lipoyl-AMP. ATP + (R)-Lipoate <=> Diphosphate + Lipoyl-AMP (R07770, EC 6.3.1.20). Catalysed by lipoate---protein ligase: QFX10_06620.
* Maltose 6'-phosphate <=> Maltose. Maltose 6'-phosphate + H2O <=> Maltose + Orthophosphate (R10486, EC 3.1.3.90). Catalysed by maltose 6'-phosphate phosphatase: QFX10_04320.
* (S)-2-Aminobutanoate <=> 2-Oxobutanoate. (S)-2-Aminobutanoate + 2-Oxoglutarate <=> 2-Oxobutanoate + L-Glutamate (R10991, EC 2.6.1.42). Catalysed by branched-chain amino acid aminotransferase: QFX10_03255.
* (S)-2-Aminobutanoate <=> gamma-L-Glutamyl-L-2-aminobutyrate. ATP + L-Glutamate + (S)-2-Aminobutanoate <=> ADP + Orthophosphate + gamma-L-Glutamyl-L-2-aminobutyrate (R10993, EC 6.3.2.2). Catalysed by glutamate---cysteine ligase: QFX10_02500, QFX10_06065.
* (R)-Lipoate <=> Enzyme N6-(lipoyl)lysine. ATP + (R)-Lipoate + [Lipoyl-carrier protein]-L-lysine <=> Protein N6-(lipoyl)lysine + AMP + Diphosphate (R11143, EC 6.3.1.20). Catalysed by lipoate---protein ligase: QFX10_06620.
* Acyl-[acyl-carrier protein] <=> Acyl phosphate. Acyl-[acyl-carrier protein] + Orthophosphate <=> Acyl phosphate + Acyl-carrier protein (R12240, EC 2.3.1.274). Catalysed by phosphate acyltransferase: plsX (QFX10_09290).
* (R)-Lipoate <=> Lipoylprotein. ATP + (R)-Lipoate + Glycine cleavage system H <=> Lipoylprotein + AMP + Diphosphate (R12433, EC 6.3.1.20). Catalysed by lipoate---protein ligase: QFX10_06620.
* Dihydrolipoate <=> Dihydrolipoyl-AMP. ATP + Dihydrolipoate <=> Dihydrolipoyl-AMP + Diphosphate (R12434). Catalysed by lipoate---protein ligase: QFX10_06620.
* Acyl-[acyl-carrier protein] + Malonyl-[acyl-carrier protein] <=> 3-Oxoacyl-[acyl-carrier protein] + CO2 + Acyl-carrier protein (R02768, EC 2.3.1.179). Catalysed by 3-oxoacyl-[acyl-carrier-protein] synthase II: fabF.

[Other genes on the map]
* atpB (QFX10_10790): F0F1 ATP synthase subunit [K02108]
* atpF (QFX10_10780): F0F1 ATP synthase subunit [K02109]
* atpE (QFX10_10785): F0F1 ATP synthase subunit [K02110]
* atpA (QFX10_10770): F0F1 ATP synthase subunit alpha [K02111; EC 7.1.2.2, 7.2.2.1]
* atpD (QFX10_10760): F0F1 ATP synthase subunit beta [K02112; EC 7.1.2.2, 7.2.2.1]
* atpH (QFX10_10775): ATP synthase F1 subunit delta [K02113]
* QFX10_10755: F0F1 ATP synthase subunit epsilon [K02114]
* QFX10_10765: F0F1 ATP synthase subunit gamma [K02115]
* nagB (QFX10_05120): glucosamine-6-phosphate deaminase [K02564; EC 3.5.99.6]
* QFX10_03110: glycosyltransferase [K02840; EC 2.4.1.-]
* QFX10_06360: NAD(P)/FAD-dependent oxidoreductase [K03885; EC 1.6.5.9]
* QFX10_08005: PBP1A family penicillin-binding protein [K05366; EC 2.4.99.28, 3.4.16.4]
* QFX10_02690: serine hydrolase [K07258; EC 3.4.16.4]
* QFX10_10465: penicillin-binding transpeptidase domain-containing protein [K08724]
* QFX10_09915: PBP1A family penicillin-binding protein [K12555; EC 2.4.99.28, 3.4.16.4]
* QFX10_09475: penicillin-binding protein 2 [K21465]

The pathway described above: Metabolic pathways - Ligilactobacillus faecis
KEGG pathway lfd01100

[Modules complete in this genome]
* Cysteine biosynthesis, serine => cysteine (M00021)
* C10-C20 isoprenoid biosynthesis, bacteria (M00364)
* De novo purine biosynthesis, PRPP + glutamine => IMP (M00048)
* Adenine ribonucleotide biosynthesis, IMP => ADP,ATP (M00049)
* Guanine ribonucleotide biosynthesis, IMP => GDP,GTP (M00050)
* Pyrimidine ribonucleotide biosynthesis, UMP => UDP/UTP,CDP/CTP (M00052)
* Polyamine biosynthesis, arginine => ornithine => putrescine (M00134)
* Deoxyribonucleotide biosynthesis, ADP/GDP/CDP/UDP => dATP/dGTP/dCTP/dUTP (M00053)
* C1-unit interconversion, prokaryotes (M00140)
* Glycolysis, core module involving three-carbon compounds (M00002)
* PRPP biosynthesis, ribose-5P => PRPP (M00005)
* Pentose phosphate pathway, oxidative phase, glucose-6P => ribulose-5P (M00006)
* Glycolysis (Embden-Meyerhof pathway), glucose => pyruvate (M00001)
* Lysine biosynthesis, acetyl-DAP pathway, aspartate => lysine (M00525)
* Proline biosynthesis, glutamate => proline (M00015)
* Threonine biosynthesis, aspartate => homoserine => threonine (M00018)
* Coenzyme A biosynthesis, pantothenate => CoA (M00120)
* UDP-Glc biosynthesis, Glc => UDP-Glc (M00549)
* Galactose degradation, Leloir pathway, galactose => alpha-D-glucose-1P (M00632)
* UDP-Gal biosynthesis, Gal => UDP-Gal (M00554)
* F-type ATPase, prokaryotes and chloroplasts (M00157)
* Phosphate acetyltransferase-acetate kinase pathway, acetyl-CoA => acetate (M00579)
* Fatty acid biosynthesis, initiation (M00082)
* Fatty acid biosynthesis, elongation (M00083)
* Pyruvate oxidation, pyruvate => acetyl-CoA (M00307)
* Glycogen biosynthesis, glucose-1P => glycogen/starch (M00854)
* Pyrimidine deoxyribonucleotide biosynthesis, UDP => dTTP (M00938)
* UDP-GlcNAc biosynthesis, prokaryotes, Fru-6P => UDP-GlcNAc (M00909)
* UDP-MurNAc biosynthesis, Fru-6P => UDP-MurNAc (M00995)
* UDP-Galf biosynthesis, UDP-Glc => UDP-Galf (M01004)
